A KEGG organism pathway
Organism: Temnothorax nylanderi (Eukaryotes > Animals > Insects > Hymenoptera)
The steps and any description are KEGG's general ones. This genome's genes are matched to them by orthology.
Only part of this genome's gene assignments is listed here. (part 2 of 3)

[Further reactions]
* 5-Aminolevulinate <=> Porphobilinogen. 2 5-Aminolevulinate <=> Porphobilinogen + 2 H2O (R00036, EC 4.2.1.24). Catalysed by porphobilinogen synthase: Pbgs (139770122).
* Porphobilinogen <=> Hydroxymethylbilane. 4 Porphobilinogen + H2O <=> Hydroxymethylbilane + 4 Ammonia (R00084, EC 2.5.1.61). Catalysed by hydroxymethylbilane synthase: L(3)02640 (139772760).
* Malonyl-[acp] methyl ester <=> 3-Ketoglutaryl-[acp] methyl ester. Malonyl-[acp] methyl ester + Malonyl-[acyl-carrier protein] <=> 3-Ketoglutaryl-[acp] methyl ester + CO2 + Acyl-carrier protein (R10115, EC 2.3.1.179). Catalysed by 3-oxoacyl-[acyl-carrier-protein] synthase II: 139771357.
* Glutaryl-[acp] methyl ester <=> 3-Ketopimeloyl-[acp] methyl ester. Glutaryl-[acp] methyl ester + Malonyl-[acyl-carrier protein] <=> 3-Ketopimeloyl-[acp] methyl ester + CO2 + Acyl-carrier protein (R10119, EC 2.3.1.179). Catalysed by 3-oxoacyl-[acyl-carrier-protein] synthase II: 139771357.
* 1-Phosphatidyl-D-myo-inositol <=> (GlcNAc)1 (Ino-P)1. UDP-N-acetyl-D-glucosamine + 1-Phosphatidyl-D-myo-inositol <=> UDP + G00143 (R05916, EC 2.4.1.198). Catalysed by phosphatidylinositol N-acetylglucosaminyltransferase subunit A: Pig-a (139768601); phosphatidylinositol N-acetylglucosaminyltransferase subunit Q: Pig-q (139773894).
* (GlcNAc)1 (Ino-P)1 <=> (GlcN)1 (Ino-P)1. G00143 + H2O <=> G00144 + Acetate (R05917, EC 3.5.1.89). Catalysed by N-acetylglucosaminylphosphatidylinositol deacetylase: Pig-l (139774834).
* (GlcN)1 (Ino(acyl)-P)1 (Man)2 <=> (GlcN)1 (Ino(acyl)-P)1 (Man)2 (EtN)1 (P)1. G13128 + Phosphatidylethanolamine <=> G00148 + 1,2-Diacyl-sn-glycerol (R12351, EC 2.7.-.-). Catalysed by GPI ethanolamine phosphate transferase 1: 139770683.
* (GlcN)1 (Ino(acyl)-P)1 (Man)3 (EtN)1 (P)1 <=> (GlcN)1 (Ino(acyl)-P)1 (Man)3 (EtN)2 (P)2. Phosphatidylethanolamine + G00149 <=> 1,2-Diacyl-sn-glycerol + G13044 (R08107, EC 2.7.-.-). Catalysed by GPI ethanolamine phosphate transferase 2/3 subunit F: Pig-f (139770178).
* (GlcN)1 (Ino(acyl)-P)1 (Man)3 (EtN)2 (P)2 <=> (GlcN)1 (Ino(acyl)-P)1 (Man)3 (EtN)3 (P)3. Phosphatidylethanolamine + G13044 <=> 1,2-Diacyl-sn-glycerol + G13152 (R12702, EC 2.7.-.-). Catalysed by GPI ethanolamine phosphate transferase 2/3 subunit F: Pig-f.
* UDP-glucose <=> UDP-glucuronate. UDP-glucose + H2O + 2 NAD+ <=> UDP-glucuronate + 2 NADH + 2 H+ (R00286, EC 1.1.1.22). Catalysed by UDPglucose 6-dehydrogenase: Sgl (139777506).
* L-Gulonate <=> 3-Dehydro-L-gulonate. L-Gulonate + NAD+ <=> 3-Dehydro-L-gulonate + NADH + H+ (R02640, EC 1.1.1.45). Catalysed by L-gulonate 3-dehydrogenase: Had1 (139775539).
* D-Xylulose <=> D-Xylulose 5-phosphate. ATP + D-Xylulose <=> ADP + D-Xylulose 5-phosphate (R01639, EC 2.7.1.17). Catalysed by xylulokinase: 139772046.
* L-Cystathionine <=> L-Homocysteine. L-Cystathionine + H2O <=> L-Homocysteine + Ammonia + Pyruvate (R01286, EC 4.4.1.13). Catalysed by kynurenine---oxoglutarate transaminase / cysteine-S-conjugate beta-lyase / glutamine---phenylpyruvate transaminase: Kyat (139771018).
* (GlcNAc)4 (Man)3 (Asn)1 <=> (GlcNAc)5 (Man)3 (Asn)1. UDP-N-acetyl-D-glucosamine + G00015 <=> UDP + G00020 (R05987, EC 2.4.1.145). Catalysed by alpha-1,3-mannosylglycoprotein beta-1,4-N-acetylglucosaminyltransferase A/B: Mgat4a (139780272).
* (GlcNAc)4 (Man)3 (Asn)1 <=> Core fucose. GDP-L-fucose + G00015 <=> GDP + Core fucose (R05988, EC 2.4.1.68). Catalysed by glycoprotein 6-alpha-L-fucosyltransferase: Fuct6 (139776730).
* Deamino-NAD+ <=> NAD+. ATP + Deamino-NAD+ + L-Glutamine + H2O <=> AMP + Diphosphate + NAD+ + L-Glutamate (R00257, EC 6.3.5.1). Catalysed by NAD+ synthase (glutamine-hydrolysing): Nadsyn (139768479).
* 2-Polyprenyl-3-methyl-6-methoxy-1,4-benzoquinone <=> 2-Polyprenyl-3-methyl-5-hydroxy-6-methoxy-1,4-benzoquinone. 2-Polyprenyl-3-methyl-6-methoxy-1,4-benzoquinone + NADH + Oxygen <=> 2-Polyprenyl-3-methyl-5-hydroxy-6-methoxy-1,4-benzoquinone + NAD+ + H2O (R13408, EC 1.14.13.253). Catalysed by 3-demethoxyubiquinone 3-hydroxylase (NADH): Coq7 (139768356).
* 4-Methyl-2-oxopentanoate + Thiamin diphosphate <=> 3-Methyl-1-hydroxybutyl-ThPP + CO2 (R07601, EC 1.2.4.4). Catalysed by 2-oxoisovalerate dehydrogenase E1 component subunit alpha: Bckdha (139777254).
* 3-Methyl-1-hydroxybutyl-ThPP + Enzyme N6-(lipoyl)lysine <=> [Dihydrolipoyllysine-residue (2-methylpropanoyl)transferase] S-(3-methylbutanoyl)dihydrolipoyllysine + Thiamin diphosphate (R07602, EC 1.2.4.4). Catalysed by 2-oxoisovalerate dehydrogenase E1 component subunit alpha: Bckdha.
* 3-Methylglutaconyl-CoA <=> (S)-3-Hydroxy-3-methylglutaryl-CoA. (S)-3-Hydroxy-3-methylglutaryl-CoA <=> 3-Methylglutaconyl-CoA + H2O (R02085, EC 4.2.1.18). Catalysed by methylglutaconyl-CoA hydratase: 139775596.
* L-Citrulline + L-Aspartate <=> N-(L-Arginino)succinate. ATP + L-Citrulline + L-Aspartate <=> AMP + Diphosphate + N-(L-Arginino)succinate (R01954, EC 6.3.4.5). Catalysed by argininosuccinate synthase: Ass (139773717).
* (R)-4'-Phosphopantothenoyl-L-cysteine <=> Pantetheine 4'-phosphate. (R)-4'-Phosphopantothenoyl-L-cysteine <=> Pantetheine 4'-phosphate + CO2 (R03269, EC 4.1.1.36). Catalysed by phosphopantothenoylcysteine decarboxylase: Ppcdc (139782655).
* Acetate <=> Acetyl-CoA. ATP + Acetate + CoA <=> AMP + Diphosphate + Acetyl-CoA (R00235, EC 6.2.1.1). Catalysed by acetyl-CoA synthetase: Accoas (139771752).
* IMP <=> Inosine. IMP + H2O <=> Inosine + Orthophosphate (R01126, EC 3.1.3.5). Catalysed by 5'-nucleotidase: Nt5b (139777053).
* AMP <=> Adenosine. AMP + H2O <=> Adenosine + Orthophosphate (R00183, EC 3.1.3.5). Catalysed by 5'-nucleotidase: Nt5b.
* Thiamin monophosphate <=> Thiamine. Thiamin monophosphate + H2O <=> Thiamine + Orthophosphate (R02135, EC 3.1.3.1). Catalysed by alkaline phosphatase: 139773387.
* L-Tryptophan <=> Tryptamine. L-Tryptophan <=> Tryptamine + CO2 (R00685, EC 4.1.1.105, 4.1.1.28). Catalysed by aromatic-L-amino-acid/L-tryptophan decarboxylase: 139784760.
* trans,trans-Farnesyl diphosphate <=> (2E,6E)-Farnesol. trans,trans-Farnesyl diphosphate + 2 H2O <=> (2E,6E)-Farnesol + 2 Orthophosphate (R08144, EC 3.1.3.-). Catalysed by farnesyl diphosphate phosphatase: 139781998.
* L-Glutamine <=> Carbamoyl phosphate. 2 ATP + L-Glutamine + HCO3- + H2O <=> 2 ADP + Orthophosphate + L-Glutamate + Carbamoyl phosphate (R00575, EC 6.3.5.5). Catalysed by carbamoyl-phosphate synthase / aspartate carbamoyltransferase / dihydroorotase: Rudimentary (139773144).
* Carbamoyl phosphate <=> N-Carbamoyl-L-aspartate. Carbamoyl phosphate + L-Aspartate <=> Orthophosphate + N-Carbamoyl-L-aspartate (R01397, EC 2.1.3.2). Catalysed by carbamoyl-phosphate synthase / aspartate carbamoyltransferase / dihydroorotase: Rudimentary.
* N-Carbamoyl-L-aspartate <=> (S)-Dihydroorotate. (S)-Dihydroorotate + H2O <=> N-Carbamoyl-L-aspartate (R01993, EC 3.5.2.3). Catalysed by carbamoyl-phosphate synthase / aspartate carbamoyltransferase / dihydroorotase: Rudimentary.
* Tn antigen <=> Thomsen-Friedenreich antigen. UDP-D-galactose + Tn antigen <=> UDP + Thomsen-Friedenreich antigen (R05908, EC 2.4.1.122). Catalysed by glycoprotein-N-acetylgalactosamine 3-beta-galactosyltransferase: 139772171, C1galta (139773636).
* dTMP <=> dTDP. ATP + dTMP <=> ADP + dTDP (R02094, EC 2.7.4.9). Catalysed by dTMP kinase: 139771443.
* dTDP <=> dTTP. ATP + dTDP <=> ADP + dTTP (R02093, EC 2.7.4.6). Catalysed by nucleoside-diphosphate kinase: Awd.
* L-Tyrosine <=> Tyramine. L-Tyrosine <=> Tyramine + CO2 (R00736, EC 4.1.1.28). Catalysed by aromatic-L-amino-acid/L-tryptophan decarboxylase: 139784760.
* D-Fructose 6-phosphate <=> D-Glucosamine 6-phosphate. L-Glutamine + D-Fructose 6-phosphate <=> L-Glutamate + D-Glucosamine 6-phosphate (R00768, EC 2.6.1.16). Catalysed by glutamine---fructose-6-phosphate transaminase (isomerizing): 139772882.
* Ammonia <=> L-Glutamine. ATP + L-Glutamate + Ammonia <=> ADP + Orthophosphate + L-Glutamine (R00253, EC 6.3.1.2). Catalysed by glutamine synthetase: 139777892.
* (2R)-3-Sulfolactate <=> 3-Sulfopyruvate. (2R)-3-Sulfolactate + NAD+ <=> 3-Sulfopyruvate + NADH + H+ (R07136, EC 1.1.1.37). Catalysed by malate dehydrogenase: Mdh2.
* L-Tyrosine <=> 3-(4-Hydroxyphenyl)pyruvate. L-Tyrosine + 2-Oxoglutarate <=> 3-(4-Hydroxyphenyl)pyruvate + L-Glutamate (R00734, EC 2.6.1.5). Catalysed by tyrosine aminotransferase: Tat.
* 4-Maleylacetoacetate <=> 4-Fumarylacetoacetate (R03181, EC 5.2.1.2). Catalysed by maleylacetoacetate isomerase: 139780284.
* L-Aspartate <=> beta-Alanine. L-Aspartate <=> beta-Alanine + CO2 (R00489, EC 4.1.1.15). Catalysed by glutamate decarboxylase: Gad1 (139777416).
* 3-Hydroxypropionyl-CoA <=> 3-Hydroxypropanoate. 3-Hydroxypropanoate + CoA <=> 3-Hydroxypropionyl-CoA + H2O (R03158, EC 3.1.2.4). Catalysed by 3-hydroxyisobutyryl-CoA hydrolase: Hibch (139774995).
* 3-Oxopropanoate <=> Acetyl-CoA. 3-Oxopropanoate + CoA + NAD+ <=> Acetyl-CoA + CO2 + NADH + H+ (R00705, EC 1.2.1.18, 1.2.1.27). Catalysed by malonate-semialdehyde dehydrogenase (acetylating) / methylmalonate-semialdehyde dehydrogenase: 139773638.
* 3-Oxopropanoate <=> Acetyl-CoA. 3-Oxopropanoate + CoA + NADP+ <=> Acetyl-CoA + CO2 + NADPH + H+ (R00706, EC 1.2.1.18). Catalysed by malonate-semialdehyde dehydrogenase (acetylating) / methylmalonate-semialdehyde dehydrogenase: 139773638.
* Pantothenate <=> D-4'-Phosphopantothenate. ATP + Pantothenate <=> ADP + D-4'-Phosphopantothenate (R03018, EC 2.7.1.33). Catalysed by type II pantothenate kinase: Fbl (139773218).
* Dihydroceramide <=> N-Acylsphingosine. Dihydroceramide + 2 Ferrocytochrome b5 + Oxygen + 2 H+ <=> N-Acylsphingosine + 2 Ferricytochrome b5 + 2 H2O (R06519, EC 1.14.19.17). Catalysed by sphingolipid 4-desaturase/C4-monooxygenase: Ifc (139785117).
* N-Acylsphingosine <=> Sphingosine. N-Acylsphingosine + H2O <=> Fatty acid + Sphingosine (R01494, EC 3.5.1.23). Catalysed by alkaline ceramidase: Bwa (139778115).
* (GlcNAc)2 (Man)9 (Asn)1 <=> (GlcNAc)2 (Man)8 (Asn)1. H2O + G00011 <=> D-Mannose + G10694 (R06722, EC 3.2.1.209). Catalysed by endoplasmic reticulum Man9GlcNAc2 1,2-alpha-mannosidase: Alpha-man-ib (139774958).
* L-Glutamate + L-Cysteine <=> gamma-L-Glutamyl-L-cysteine. ATP + L-Glutamate + L-Cysteine <=> ADP + Orthophosphate + gamma-L-Glutamyl-L-cysteine (R00894, EC 6.3.2.2). Catalysed by glutamate---cysteine ligase catalytic subunit: Gclc (139772099).
* UDP <=> UTP. ATP + UDP <=> ADP + UTP (R00156, EC 2.7.4.6). Catalysed by nucleoside-diphosphate kinase: Awd.
* CTP <=> CDP. ATP + CDP <=> ADP + CTP (R00570, EC 2.7.4.6). Catalysed by nucleoside-diphosphate kinase: Awd.
* (Xyl)1 (Ser)1 <=> (Gal)1 (Xyl)1 (Ser)1. UDP-D-galactose + G00154 <=> UDP + G00155 (R05926, EC 2.4.1.133). Catalysed by xylosylprotein 4-beta-galactosyltransferase: Beta4galt7 (139779886).
* 3,4-Dihydroxy-L-phenylalanine <=> Dopamine. 3,4-Dihydroxy-L-phenylalanine <=> Dopamine + CO2 (R02080, EC 4.1.1.28). Catalysed by aromatic-L-amino-acid/L-tryptophan decarboxylase: 139784760.
* UDP-alpha-D-galactose <=> UDP-glucose. UDP-glucose <=> UDP-alpha-D-galactose (R00291, EC 5.1.3.2). Catalysed by UDP-glucose 4-epimerase: 139772018, Gale (139772901).
* L-Proline <=> (S)-1-Pyrroline-5-carboxylate. L-Proline + Quinone <=> (S)-1-Pyrroline-5-carboxylate + Hydroquinone (R01253, EC 1.5.5.2). Catalysed by proline dehydrogenase: Slga (139773299).
* GMP <=> Guanosine. GMP + H2O <=> Guanosine + Orthophosphate (R01227, EC 3.1.3.5). Catalysed by 5'-nucleotidase: Nt5b.
* O-Phospho-L-serine <=> L-Serine. O-Phospho-L-serine + H2O <=> L-Serine + Orthophosphate (R00582, EC 3.1.3.3). Catalysed by phosphoserine phosphatase: Aay (139769462).
* Phenylpyruvate <=> L-Phenylalanine. L-Phenylalanine + 2-Oxoglutarate <=> Phenylpyruvate + L-Glutamate (R00694, EC 2.6.1.5). Catalysed by tyrosine aminotransferase: Tat.
* L-Glutamate <=> 4-Aminobutanoate. L-Glutamate <=> 4-Aminobutanoate + CO2 (R00261, EC 4.1.1.15). Catalysed by glutamate decarboxylase: Gad1.
* (Gal)2 (GlcA)1 (GlcNAc)1 (Xyl)1 (Ser)1 <=> (Gal)2 (GlcA)2 (GlcNAc)1 (Xyl)1 (Ser)1. UDP-D-glucuronate + G00162 <=> UDP + G00163 (R05935, EC 2.4.1.225). Catalysed by glucuronyl/N-acetylglucosaminyl transferase EXT1: Ttv (139772097); glucuronyl/N-acetylglucosaminyl transferase EXT2: Sotv (139777855).
* alpha-D-Glucose 6-phosphate <=> D-Glucose 1-phosphate. D-Glucose 1-phosphate <=> alpha-D-Glucose 6-phosphate (R00959, EC 5.4.2.2). Catalysed by phosphoglucomutase: Pgm1 (139775680).
* Sarcosine <=> Glycine. Sarcosine + Tetrahydrofolate + Electron-transferring flavoprotein <=> Glycine + 5,10-Methylenetetrahydrofolate + Reduced electron-transferring flavoprotein (R00611, EC 1.5.8.3). Catalysed by sarcosine dehydrogenase: 139772994.
* L-Ornithine <=> Putrescine. L-Ornithine <=> Putrescine + CO2 (R00670, EC 4.1.1.17). Catalysed by ornithine decarboxylase: 139771946.
* Sphingosine <=> Sphingosine 1-phosphate. Sphingosine + ATP <=> Sphingosine 1-phosphate + ADP (R01926, EC 2.7.1.91). Catalysed by sphingosine kinase: Sk2 (139770290).
* D-Glucose 1-phosphate <=> D-Glucose 6-phosphate (R08639, EC 5.4.2.2). Catalysed by phosphoglucomutase: Pgm1.
* Hexadecanoic acid <=> Palmitoyl-CoA. ATP + Hexadecanoic acid + CoA <=> AMP + Palmitoyl-CoA + Diphosphate (R01280, EC 6.2.1.3). Catalysed by long-chain-fatty-acid---CoA ligase: 139775462.
* Ubiquinone + NADH + H+ => Ubiquinol + NAD+. Ubiquinone + NADH + H+ + 4 H+ <=> Ubiquinol + NAD+ + 4 H+ (R11945, EC 7.1.1.2). Catalysed by NADH dehydrogenase (ubiquinone) Fe-S protein 1: Nd-75 (139771590); NADH dehydrogenase (ubiquinone) flavoprotein 1: Nd-51 (139787038); NADH dehydrogenase (ubiquinone) flavoprotein 2: Nd-24 (139768995).
* D-Ribose 5-phosphate <=> 5-Phospho-alpha-D-ribose 1-diphosphate. ATP + D-Ribose 5-phosphate <=> AMP + 5-Phospho-alpha-D-ribose 1-diphosphate (R01049, EC 2.7.6.1). Catalysed by ribose-phosphate pyrophosphokinase: Prps (139782328).
* (Glc)3 (GlcNAc)2 (Man)9 (PP-Dol)1 + Protein asparagine <=> Dolichyl diphosphate + (Glc)3 (GlcNAc)2 (Man)9 (Asn)1. Protein asparagine + G00008 <=> Dolichyl diphosphate + G00009 (R05976, EC 2.4.99.18). Catalysed by dolichyl-diphosphooligosaccharide---protein glycosyltransferase subunit 4: 139771755; dolichyl-diphosphooligosaccharide---protein glycosyltransferase: Stt3a (139773115), Stt3b (139777124); dolichyl-diphosphooligosaccharide---protein glycosyltransferase subunit 1 (ribophorin I): 139774788; dolichyl-diphosphooligosaccharide---protein glycosyltransferase subunit 2 (ribophorin II): Ostdelta (139786065); dolichyl-diphosphooligosaccharide---protein glycosyltransferase subunit DDOST/WBP1: Ost48 (139772682).
* L-Lysine <=> N6-(L-1,3-Dicarboxypropyl)-L-lysine. N6-(L-1,3-Dicarboxypropyl)-L-lysine + NADP+ + H2O <=> L-Lysine + 2-Oxoglutarate + NADPH + H+ (R00716, EC 1.5.1.8). Catalysed by alpha-aminoadipic semialdehyde synthase: Lkrsdh (139779624).
* N6-(L-1,3-Dicarboxypropyl)-L-lysine <=> L-2-Aminoadipate 6-semialdehyde. N6-(L-1,3-Dicarboxypropyl)-L-lysine + NAD+ + H2O <=> L-Glutamate + L-2-Aminoadipate 6-semialdehyde + NADH + H+ (R02313, EC 1.5.1.9). Catalysed by alpha-aminoadipic semialdehyde synthase: Lkrsdh.
* 2-Oxoadipate <=> Glutaryl-CoA. 2-Oxoadipate + CoA + NAD+ <=> Glutaryl-CoA + CO2 + NADH + H+ (R01933, EC 1.2.1.-). Catalysed by dihydrolipoyl dehydrogenase: 139786664.
* Malonyl-[acyl-carrier protein] + Hexadecanoyl-[acp] <=> 3-Oxostearoyl-[acp]. Hexadecanoyl-[acp] + Malonyl-[acyl-carrier protein] <=> 3-Oxostearoyl-[acp] + Acyl-carrier protein + CO2 (R07762, EC 2.3.1.179). Catalysed by 3-oxoacyl-[acyl-carrier-protein] synthase II: 139771357.
* Hexadecanoic acid <=> Palmitoyl-CoA. Palmitoyl-CoA + H2O <=> CoA + Hexadecanoic acid (R01274, EC 3.1.2.22). Catalysed by palmitoyl-protein thioesterase: Ppt1 (139780550), Ppt2 (139781133).
* Retinol <=> Retinal. Retinol + NAD+ <=> Retinal + NADH + H+ (R02124, EC 1.1.1.1). Catalysed by S-(hydroxymethyl)glutathione dehydrogenase / alcohol dehydrogenase: Fdh (139770176).
* Malonyl-CoA <=> Very-long-chain 3-oxoacyl-CoA. Very-long-chain acyl-CoA + Malonyl-CoA <=> Very-long-chain 3-oxoacyl-CoA + CO2 + CoA (R10825, EC 2.3.1.199). Catalysed by elongation of very long chain fatty acids protein 4: 139771948; elongation of very long chain fatty acids protein 7: 139786321.
* Acetoacetyl-CoA <=> Acetoacetate. Succinyl-CoA + Acetoacetate <=> Succinate + Acetoacetyl-CoA (R00410, EC 2.8.3.5). Catalysed by 3-oxoacid CoA-transferase: Scot (139785481).
* Carnosine <=> beta-Alanyl-N(pi)-methyl-L-histidine. S-Adenosyl-L-methionine + Carnosine <=> S-Adenosyl-L-homocysteine + beta-Alanyl-N(pi)-methyl-L-histidine (R02144, EC 2.1.1.22). Catalysed by carnosine N-methyltransferase: 139784447.
* Propanoyl-CoA <=> 2-Methylacetoacetyl-CoA. Propanoyl-CoA + Acetyl-CoA <=> CoA + 2-Methylacetoacetyl-CoA (R00927, EC 2.3.1.16). Catalysed by acetyl-CoA acyltransferase 2: Yip2.
* L-Glutamate <=> L-Glutamine. L-Glutamine + H2O <=> L-Glutamate + Ammonia (R00256, EC 6.3.5.5). Catalysed by carbamoyl-phosphate synthase / aspartate carbamoyltransferase / dihydroorotase: Rudimentary.
* 2-Oxoglutarate <=> L-Glutamate. 2 L-Glutamate + NAD+ <=> L-Glutamine + 2-Oxoglutarate + NADH + H+ (R00093, EC 1.4.1.14). Catalysed by glutamate synthase (NADH): 139770115.
* 2-Oxoglutarate <=> L-Glutamate. L-Glutamate + NAD+ + H2O <=> 2-Oxoglutarate + Ammonia + NADH + H+ (R00243, EC 1.4.1.3). Catalysed by glutamate dehydrogenase (NAD(P)+): Gdh.
* L-Threonine <=> L-2-Amino-3-oxobutanoic acid. L-Threonine + NAD+ <=> L-2-Amino-3-oxobutanoic acid + NADH + H+ (R01465, EC 1.1.1.103). Catalysed by threonine 3-dehydrogenase: Tdh (139784317).
* Acetate <=> Acetyl adenylate. ATP + Acetate <=> Diphosphate + Acetyl adenylate (R00316, EC 6.2.1.1). Catalysed by acetyl-CoA synthetase: Accoas.
* Acetyl adenylate <=> Acetyl-CoA. Acetyl adenylate + CoA <=> AMP + Acetyl-CoA (R00236, EC 6.2.1.1). Catalysed by acetyl-CoA synthetase: Accoas.
* Pyruvate <=> Acetyl-CoA. Pyruvate + CoA + NAD+ <=> Acetyl-CoA + CO2 + NADH + H+ (R00209, EC 1.2.1.104). Catalysed by pyruvate dehydrogenase E1 component subunit beta: Pdhb (139770555); dihydrolipoyl dehydrogenase: 139786664.
* Pyruvate <=> L-Cysteine. L-Cysteine + H2O <=> Hydrogen sulfide + Pyruvate + Ammonia (R00782, EC 4.4.1.13). Catalysed by kynurenine---oxoglutarate transaminase / cysteine-S-conjugate beta-lyase / glutamine---phenylpyruvate transaminase: Kyat.
* L-Cystine <=> Thiocysteine. L-Cystine + H2O <=> Pyruvate + Ammonia + Thiocysteine (R02408, EC 4.4.1.13). Catalysed by kynurenine---oxoglutarate transaminase / cysteine-S-conjugate beta-lyase / glutamine---phenylpyruvate transaminase: Kyat.
* 3-Sulfino-L-alanine <=> Hypotaurine. 3-Sulfino-L-alanine <=> Hypotaurine + CO2 (R02466, EC 4.1.1.15). Catalysed by glutamate decarboxylase: Gad1.
* Taurine <=> L-Cysteate. L-Cysteate <=> Taurine + CO2 (R01682, EC 4.1.1.15). Catalysed by glutamate decarboxylase: Gad1.
* Phosphoenolpyruvate <=> Pyruvate. Nucleoside triphosphate + Pyruvate <=> NDP + Phosphoenolpyruvate (R02320, EC 2.7.1.40). Catalysed by pyruvate kinase: 139781365.
* 2-Oxoglutarate <=> Succinyl-CoA. 2-Oxoglutarate + CoA + NAD+ <=> Succinyl-CoA + CO2 + NADH + H+ (R08549, EC 1.2.1.105). Catalysed by 2-oxoglutarate dehydrogenase E1 component: Nc73ef; dihydrolipoyl dehydrogenase: 139786664.
* 2-Methylpropanoyl-CoA <=> 2-Methylprop-2-enoyl-CoA. 2-Methylpropanoyl-CoA + Acceptor <=> 2-Methylprop-2-enoyl-CoA + Reduced acceptor (R02661, EC 1.3.8.5). Catalysed by short-chain 2-methylacyl-CoA dehydrogenase: 139775046.
* (S)-3-Hydroxyisobutyryl-CoA <=> (S)-3-Hydroxyisobutyrate. (S)-3-Hydroxyisobutyryl-CoA + H2O <=> CoA + (S)-3-Hydroxyisobutyrate (R05064, EC 3.1.2.4). Catalysed by 3-hydroxyisobutyryl-CoA hydrolase: Hibch.
* (S)-Methylmalonate semialdehyde <=> Propanoyl-CoA. (S)-Methylmalonate semialdehyde + CoA + NAD+ <=> Propanoyl-CoA + CO2 + NADH + H+ (R00935, EC 1.2.1.27). Catalysed by malonate-semialdehyde dehydrogenase (acetylating) / methylmalonate-semialdehyde dehydrogenase: 139773638.
* (9Z,12Z,15Z)-Octadecatrienoic acid <=> Phosphatidylcholine. Phosphatidylcholine + H2O <=> 1-Acyl-sn-glycero-3-phosphocholine + (9Z,12Z,15Z)-Octadecatrienoic acid (R07859, EC 3.1.1.4). Catalysed by phospholipase B1, membrane-associated: 139773801.
* Phosphatidylcholine <=> Phosphatidate. Phosphatidylcholine + H2O <=> Phosphatidate + Choline (R01310, EC 3.1.4.4). Catalysed by phospholipase D3/4: 139769841.
* L-Phenylalanine <=> Phenethylamine. L-Phenylalanine <=> Phenethylamine + CO2 (R00699, EC 4.1.1.28). Catalysed by aromatic-L-amino-acid/L-tryptophan decarboxylase: 139784760.
* 4-Coumaryl alcohol <=> p-Hydroxyphenyl lignin (R04007, EC 1.11.1.7). Catalysed by peroxidase: 139773936; peroxiredoxin 6: Prx6a (139772015).
* Coniferyl alcohol <=> Guaiacyl lignin (R02596, EC 1.11.1.7). Catalysed by peroxidase: 139773936; peroxiredoxin 6: Prx6a.
* Sinapyl alcohol <=> Syringyl lignin (R03919, EC 1.11.1.7). Catalysed by peroxidase: 139773936; peroxiredoxin 6: Prx6a.
* GDP <=> GTP. GTP + Pyruvate <=> GDP + Phosphoenolpyruvate (R00430, EC 2.7.1.40). Catalysed by pyruvate kinase: 139781365.
* GTP <=> 3',5'-Cyclic GMP. GTP <=> 3',5'-Cyclic GMP + Diphosphate (R00434, EC 4.6.1.2). Catalysed by guanylate cyclase, other: Gyc88e (139780138), 139782445; guanylate cyclase soluble subunit alpha: Gycalpha99b (139770887); guanylate cyclase soluble subunit beta: Gycbeta100b (139770890).
* 3',5'-Cyclic GMP <=> GMP. 3',5'-Cyclic GMP + H2O <=> GMP (R01234, EC 3.1.4.17, 3.1.4.35). Catalysed by retinal rod rhodopsin-sensitive cGMP 3',5'-cyclic phosphodiesterase subunit delta: Prbp (139775606).
* Xanthosine 5'-phosphate <=> Xanthosine. Xanthosine 5'-phosphate + H2O <=> Xanthosine + Orthophosphate (R02719, EC 3.1.3.5). Catalysed by 5'-nucleotidase: Nt5b.
* Deoxyguanosine <=> dGMP. dGMP + H2O <=> Deoxyguanosine + Orthophosphate (R01968, EC 3.1.3.5). Catalysed by 5'-nucleotidase: Nt5b.
* Tetrahydrofolate <=> 10-Formyltetrahydrofolate. 10-Formyltetrahydrofolate + NADP+ + H2O <=> Tetrahydrofolate + CO2 + NADPH + H+ (R00941, EC 1.5.1.6). Catalysed by formyltetrahydrofolate dehydrogenase: 139772649.
* Tetrahydrofolate <=> 5,10-Methenyltetrahydrofolate. 5'-Phosphoribosylglycinamide + 5,10-Methenyltetrahydrofolate + H2O <=> 5'-Phosphoribosyl-N-formylglycinamide + Tetrahydrofolate (R04326, EC 2.1.2.2). Catalysed by phosphoribosylamine--glycine ligase / phosphoribosylglycinamide formyltransferase / phosphoribosylformylglycinamidine cyclo-ligase: Gart.
* AMP <=> Adenosine. ATP + Adenosine <=> ADP + AMP (R00185, EC 2.7.1.20). Catalysed by adenosine kinase: Adk2 (139767701), 139773966.
* 3',5'-Cyclic AMP <=> AMP. 3',5'-Cyclic AMP + H2O <=> AMP (R00191, EC 3.1.4.53). Catalysed by cAMP-specific phosphodiesterase 4: Dnc (139787232).
* dATP <=> dADP. dATP + Pyruvate <=> dADP + Phosphoenolpyruvate (R01138, EC 2.7.1.40). Catalysed by pyruvate kinase: 139781365.
* dAMP <=> Deoxyadenosine. dAMP + H2O <=> Deoxyadenosine + Orthophosphate (R02088, EC 3.1.3.5). Catalysed by 5'-nucleotidase: Nt5b.
* IMP <=> GMP. IMP + Ammonia + NADP+ <=> GMP + NADPH + H+ (R01134, EC 1.7.1.7). Catalysed by GMP reductase: 139773517.
* 3-Methyl-2-oxobutanoic acid <=> [Dihydrolipoyllysine-residue (2-methylpropanoyl)transferase] S-(2-methylpropanoyl)dihydrolipoyllysine. 3-Methyl-2-oxobutanoic acid + Enzyme N6-(lipoyl)lysine <=> [Dihydrolipoyllysine-residue (2-methylpropanoyl)transferase] S-(2-methylpropanoyl)dihydrolipoyllysine + CO2 (R01701, EC 1.2.4.4). Catalysed by 2-oxoisovalerate dehydrogenase E1 component subunit alpha: Bckdha.
* 2-Oxobutanoate <=> 2-(alpha-Hydroxypropyl)thiamine diphosphate. 2-Oxobutanoate + Thiamin diphosphate <=> 2-(alpha-Hydroxypropyl)thiamine diphosphate + CO2 (R10996, EC 1.2.4.4). Catalysed by 2-oxoisovalerate dehydrogenase E1 component subunit alpha: Bckdha.
* 2-(alpha-Hydroxypropyl)thiamine diphosphate <=> Enzyme N6-(S-propyldihydrolipoyl)lysine. 2-(alpha-Hydroxypropyl)thiamine diphosphate + Enzyme N6-(lipoyl)lysine <=> Enzyme N6-(S-propyldihydrolipoyl)lysine + Thiamin diphosphate (R10997, EC 1.2.4.4). Catalysed by 2-oxoisovalerate dehydrogenase E1 component subunit alpha: Bckdha.
* (S)-3-Methyl-2-oxopentanoic acid <=> [Dihydrolipoyllysine-residue (2-methylpropanoyl)transferase] S-(2-methylbutanoyl)dihydrolipoyllysine. (S)-3-Methyl-2-oxopentanoic acid + Enzyme N6-(lipoyl)lysine <=> [Dihydrolipoyllysine-residue (2-methylpropanoyl)transferase] S-(2-methylbutanoyl)dihydrolipoyllysine + CO2 (R04225, EC 1.2.4.4). Catalysed by 2-oxoisovalerate dehydrogenase E1 component subunit alpha: Bckdha.
* D-Fructose <=> D-Fructose 6-phosphate. ATP + D-Fructose <=> ADP + D-Fructose 6-phosphate (R00760, EC 2.7.1.1). Catalysed by hexokinase: Hex-a, 139776355.
* beta-D-Glucose <=> beta-D-Glucose 6-phosphate. ATP + beta-D-Glucose <=> ADP + beta-D-Glucose 6-phosphate (R01600, EC 2.7.1.1). Catalysed by hexokinase: Hex-a, 139776355.
* CMP <=> Cytidine. CMP + H2O <=> Cytidine + Orthophosphate (R00511, EC 3.1.3.5). Catalysed by 5'-nucleotidase: Nt5b.
* CMP <=> Cytidine. ATP + Cytidine <=> ADP + CMP (R00513, EC 2.7.1.48). Catalysed by uridine kinase: Uck (139770128), 139778626.
* CMP <=> Cytidine. UTP + Cytidine <=> UDP + CMP (R00516). Catalysed by uridine kinase: Uck, 139778626.
* CMP <=> Cytidine. GTP + Cytidine <=> GDP + CMP (R00517, EC 2.7.1.48). Catalysed by uridine kinase: Uck, 139778626.
* CMP <=> Cytidine. dATP + Cytidine <=> dADP + CMP (R01548). Catalysed by uridine kinase: Uck, 139778626.
* CMP <=> Cytidine. dGTP + Cytidine <=> dGDP + CMP (R02091). Catalysed by uridine kinase: Uck, 139778626.
* CMP <=> Cytidine. dCTP + Cytidine <=> dCDP + CMP (R02371). Catalysed by uridine kinase: Uck, 139778626.
* CMP <=> Cytidine. dUTP + Cytidine <=> dUDP + CMP (R02372). Catalysed by uridine kinase: Uck, 139778626.
* dUDP <=> dUMP. ATP + dUMP <=> ADP + dUDP (R02098, EC 2.7.4.9). Catalysed by dTMP kinase: 139771443.
* L-Serine <=> L-Cysteine. L-Serine + Hydrogen sulfide <=> L-Cysteine + H2O (R00891, EC 4.2.1.22). Catalysed by cystathionine beta-synthase: Cbs.
* Chitin <=> N-Acetyl-D-glucosamine. Chitin + H2O <=> N-Acetyl-D-glucosamine + Chitin (R01206, EC 3.2.1.14). Catalysed by chitinase: Cht7 (139772565).
* Chitin <=> Chitobiose. Chitin + H2O <=> Chitobiose + Chitin (R02334, EC 3.2.1.14). Catalysed by chitinase: Cht7.
* alpha-D-Ribose 1-phosphate <=> D-Ribose 5-phosphate (R01057, EC 5.4.2.2). Catalysed by phosphoglucomutase: Pgm1.
* UMP <=> Uridine. UMP + H2O <=> Uridine + Orthophosphate (R00963, EC 3.1.3.5). Catalysed by 5'-nucleotidase: Nt5b.
* UMP <=> Uridine. UTP + Uridine <=> UDP + UMP (R00967). Catalysed by uridine kinase: Uck, 139778626.
* UMP <=> Uridine. GTP + Uridine <=> GDP + UMP (R00968, EC 2.7.1.48). Catalysed by uridine kinase: Uck, 139778626.
* UMP <=> Uridine. ITP + Uridine <=> IDP + UMP (R00970). Catalysed by uridine kinase: Uck, 139778626.
* UMP <=> Uridine. dGTP + Uridine <=> dGDP + UMP (R01880). Catalysed by uridine kinase: Uck, 139778626.
* UMP <=> Uridine. dTTP + Uridine <=> dTDP + UMP (R02097). Catalysed by uridine kinase: Uck, 139778626.
* UMP <=> Uridine. dCTP + Uridine <=> dCDP + UMP (R02327). Catalysed by uridine kinase: Uck, 139778626.
* UMP <=> Uridine. dUTP + Uridine <=> dUDP + UMP (R02332). Catalysed by uridine kinase: Uck, 139778626.
* 1-Phosphatidyl-D-myo-inositol <=> Inositol 1-phosphate. 1-Phosphatidyl-D-myo-inositol + H2O <=> Inositol 1-phosphate + 1,2-Diacyl-sn-glycerol (R03332, EC 3.1.4.11). Catalysed by phosphatidylinositol phospholipase C, gamma-1: Sl; phosphatidylinositol phospholipase C, beta: Plc21c.
* 1-Phosphatidyl-D-myo-inositol <=> 1-Phosphatidyl-1D-myo-inositol 3-phosphate. ATP + 1-Phosphatidyl-D-myo-inositol <=> ADP + 1-Phosphatidyl-1D-myo-inositol 3-phosphate (R03362, EC 2.7.1.137, 2.7.1.154). Catalysed by phosphatidylinositol 3-kinase: Pi3k59f (139780157); phosphatidylinositol-4-phosphate 3-kinase: Pi3k68d (139773523).
* 1-Phosphatidyl-D-myo-inositol <=> 1-Phosphatidyl-1D-myo-inositol 3-phosphate. 1-Phosphatidyl-1D-myo-inositol 3-phosphate + H2O <=> 1-Phosphatidyl-D-myo-inositol + Orthophosphate (R03363, EC 3.1.3.67). Catalysed by phosphatidylinositol-3,4,5-trisphosphate 3-phosphatase and dual-specificity protein phosphatase PTEN: Pten (139777518).

Name of this pathway: Metabolic pathways - Temnothorax nylanderi
KEGG pathway tny01100
